One subsystem of 1736229.0 (lanl/friendlyNets), a genome-scale metabolic model of Devosia sp. Leaf64: 14 reactions and 22 genes.
The model file names no subsystems; reactions are grouped by the subsystem or pathway that their identifiers have in BiGG, VMH, KEGG or MetaCyc, so a group may be only a fragment of its pathway.

- 4-Oxobutanoate + H2O + NADP → Succinate + NADPH + 2 H+ in the cytosol. Succinate-semialdehyde:NADP+ oxidoreductase (EC 1.2.1.16, 1.2.1.79), encoded by WP_062629850.1.
- L-Aspartate ⇌ D-Aspartate in the cytosol. aspartate racemase (EC 5.1.1.13), encoded by WP_062630643.1.
- H2O + 2 ATP + CO2 + NH3 → Carbamoylphosphate + 2 ADP + Phosphate + 3 H+ in the cytosol. Carbon-dioxide:ammonia ligase (ADP-forming,carbamate-phosphorylating) (EC 6.3.4.16, 6.3.4.16-), encoded by WP_061906756.1.
- Citrulline + ATP + L-Aspartate → PPi + AMP + 2 H+ + L-Argininosuccinate in the cytosol. L-Citrulline:L-aspartate ligase (AMP-forming) (EC 6.3.4.5), encoded by WP_062629198.1.
- L-Argininosuccinate ⇌ L-Arginine + Fumarate in the cytosol. 2-(Nomega-L-arginino)succinate arginine-lyase (fumarate-forming) (EC 4.3.2.1), encoded by WP_082460933.1 or WP_062629868.1.
- 2 H2O + NADP + 1-Pyrroline-5-carboxylate ⇌ NADPH + L-Glutamate + H+ in the cytosol. (S)-1-pyrroline-5-carboxylate:NADP+ oxidoreductase (EC 1.5.1.12), encoded by WP_062631054.1.
- L-Glutamine + D-fructose-6-phosphate ⇌ D-Glucosamine phosphate + L-Glutamate in the cytosol. L-glutamine:D-fructose-6-phosphate isomerase (deaminating) (EC 2.6.1.16), encoded by WP_062630231.1.
- H2O + NAD + L-Glutamate ⇌ NADH + NH3 + 2-Oxoglutarate + H+ in the cytosol. L-Glutamate:NAD+ oxidoreductase (deaminating) (EC 1.4.1.2, 1.4.1.3, 1.4.1.4), encoded by WP_062630877.1.
- H2O + NADP + L-Glutamate ⇌ NADPH + NH3 + 2-Oxoglutarate + H+ in the cytosol. L-Glutamate:NADP+ oxidoreductase (deaminating) (EC 1.4.1.3, 1.4.1.4), encoded by WP_061909632.1 or WP_082460831.1.
- 2-Oxoglutarate + L-Aspartate ⇌ L-Glutamate + Oxaloacetate in the cytosol. L-Aspartate:2-oxoglutarate aminotransferase (EC 2.6.1.1), encoded by WP_062629471.1 or WP_062631179.1 or WP_062631172.1 or WP_062629407.1 or WP_062631132.1 or WP_062631664.1.
- ATP + NH3 + L-Glutamate → ADP + Phosphate + L-Glutamine + H+ in the cytosol. L-Glutamate:ammonia ligase (ADP-forming) (EC 6.3.1.2), encoded by WP_061906729.1.
- H2O + L-Glutamine → NH3 + L-Glutamate in the cytosol. L-Glutamine amidohydrolase (EC 3.5.1.2, 3.5.1.38, 6.3.5.4), encoded by WP_062630858.1 or WP_244484179.1 or WP_061910668.1 or WP_062631683.1.
- NADP + 2 L-Glutamate ⇌ NADPH + 2-Oxoglutarate + L-Glutamine + H+ in the cytosol. L-Glutamate:NADP+ oxidoreductase (transaminating) (EC 1.4.1.13), encoded by WP_061909632.1 and WP_082460831.1.
- L-Glutamine + 6-O-phosphonato-beta-D-fructofuranose → L-Glutamate + D-Glucosamine phosphate in the cytosol. L-glutamine:D-fructose-6-phosphate isomerase (deaminating) (EC 2.6.1.16), no gene assigned.

Genes: WP_062629850.1, WP_082460933.1, WP_062629868.1, WP_062630231.1, WP_062630877.1, WP_062630643.1, WP_061906729.1, WP_061906756.1, WP_062630858.1, WP_244484179.1, WP_061910668.1, WP_062631683.1, WP_061909632.1, WP_082460831.1, WP_062629471.1, WP_062631179.1, WP_062631172.1, WP_062629407.1, WP_062631132.1, WP_062631664.1, WP_062629198.1, WP_062631054.1

Subsystem: Alanine, aspartate and glutamate metabolism